Model Exported from COBRA Toolbox (hongzhonglu/yeast_GEM_multi_omics_analysis): One carbon pool by folate
Organism: Saccharomyces cerevisiae S288C
5 reactions and 4 genes.

reaction | equation | compartment | EC | gene rule | PMID
r_0080: 5,10-methylenetetrahydrofolate reductase (NADPH) | 5,10-methylenetetrahydrofolate + H+ + NADPH => 5-methyltetrahydrofolate + NADP(+) | cytoplasm | - | MET13 or MET12 | -
r_0732: methylenetetrahydrofolate dehydrogenase (NADP) | 5,10-methylenetetrahydrofolate + NADP(+) <=> 5,10-methenyl-THF + NADPH | cytoplasm | - | ADE3 | -
r_0725: methenyltetrahydrofolate cyclohydrolase | 5,10-methenyl-THF + H2O <=> 10-formyl-THF + H+ | cytoplasm | - | ADE3 | -
r_0446: formate-tetrahydrofolate ligase | ATP + formate + THF <=> 10-formyl-THF + ADP + phosphate | cytoplasm | - | ADE3 | -
r_0731: methylenetetrahydrofolate dehydrogenase (NAD) | 5,10-methylenetetrahydrofolate + NAD => 5,10-methenyl-THF + NADH | cytoplasm | - | MTD1 | -

Genes: MET13, MET12, ADE3, MTD1